One subsystem of SRR9219824.asm1 (Gibbons-Lab/2021_microbiome_course_data), a genome-scale metabolic model of an organism or community that the file does not name: 27 reactions and 15 genes.
The model file names no subsystems; reactions are grouped by the subsystem or pathway that their identifiers have in BiGG, VMH, KEGG or MetaCyc, so a group may be only a fragment of its pathway.

1. Acireductone dioxygenase, EC 1.13.11.54
   1,2-Dihydroxy-5-(methylthio)pent-1-en-3-one + O2 -> 4-Methylthio-2-oxobutanoate + Formate + H+  (cytosol)

2. Methionine transaminase, EC 2.6.1.5, 2.6.1.57
   4-Methylthio-2-oxobutanoate + L-Glutamate <-> 2-Oxoglutarate + H+ + L-Methionine  (cytosol)
   Genes: k141_28_13

3. Methionine adenosyltransferase, EC 2.5.1.6
   ATP + H2O + L-Methionine -> S-Adenosyl-L-methionine + Phosphate + Diphosphate  (cytosol)
   Genes: k141_20_86

4. Cytosine 5 methyltransferase, EC 2.1.1.37
   S-Adenosyl-L-methionine + Cytosine <-> 5-Methylcytosine + S-Adenosyl-L-homocysteine + H+  (cytosol)

5. S-adenosylhomocysteine nucleosidase, EC 3.2.2.9
   S-Adenosyl-L-homocysteine + H2O -> Adenine + S-Ribosyl-L-homocysteine  (cytosol)
   Genes: k141_43_221

6. S-ribosylhomocysteine cleavage enzyme, EC 4.4.1.21
   S-Ribosyl-L-homocysteine -> 4,5-dihydroxy-2,3-pentanedione + L-Homocysteine  (cytosol)
   Genes: k141_20_20

7. Cystathionine beta synthase, EC 4.2.1.22
   L-Homocysteine + L-Serine -> L-Cystathionine + H2O  (cytosol)
   Genes: k141_20_16

8. Cystathionine g lyase, EC 4.4.1.1
   L-Cystathionine + H2O -> 2-Oxobutanoate + L-Cysteine + Ammonium  (cytosol)
   Genes: k141_20_17 or k141_43_48

9. Metb1 (rev), EC 2.5.1.48
   O Acetyl L homoserine + L-Cysteine <-> Acetate + L-Cystathionine + H+  (cytosol)
   Genes: k141_20_17 or k141_20_40

10. HCYSS2
   Acetate + H+ + L-Homocysteine + Sulfite + Oxidized thioredoxin -> O Acetyl L homoserine + Reduced thioredoxin + Thiosulfate  (cytosol)
   Genes: k141_20_155

11. O acetylhomoserine  thiol  lyase, EC 2.5.1.49
   O Acetyl L homoserine + Methanethiol -> Acetate + H+ + L-Methionine  (cytosol)
   Genes: k141_20_155 or (k141_20_16 and k141_43_48)

12. Methionine g lyase, EC 4.4.1.11
   H2O + L-Methionine -> 2-Oxobutanoate + Methanethiol + Ammonium  (cytosol)
   Genes: k141_20_155 or k141_20_17

13. MS_1
   L-Homocysteine + 5 Methyltetrahydropteroyltri L glutamate C25H36N8O12 <-> Tetrahydropteroyltri L glutamate C24H34N8O12 + L-Methionine  (cytosol)
   Genes: k141_27_95

14. O acetylhomoserine  thiol  lyase, EC 2.5.1.49
   O Acetyl L homoserine + Hydrogen sulfide -> Acetate + H+ + L-Homocysteine  (cytosol)
   Genes: k141_20_155 or k141_20_17 or k141_43_48

15. Homocysteine S-methyltransferase, EC 2.1.1.10
   S-Adenosyl-L-methionine + L-Homocysteine -> S-Adenosyl-L-homocysteine + H+ + L-Methionine  (cytosol)
   Genes: k141_26_137

16. Homocysteine Methyltransferase, EC 2.1.1.10
   L-Homocysteine + S-Methyl-L-methionine -> H+ + 2 L-Methionine  (cytosol)

17. Methionine synthase, EC 2.1.1.13
   5-Methyltetrahydrofolate + L-Homocysteine -> H+ + L-Methionine + 5,6,7,8-Tetrahydrofolate  (cytosol)
   Genes: k141_20_328

18. 5 methyltetrahydropteroyltriglutamate homocysteine S methyltransferase, EC 2.1.1.14
   L-Homocysteine + 5 Methyltetrahydropteroyltri L glutamate C25H36N8O12 -> Tetrahydropteroyltri L glutamate C24H34N8O12 + L-Methionine  (cytosol)
   Genes: k141_20_328

19. O succinylhomoserine lyase  H2S, EC 2.5.1.-, 2.5.1.48
   Hydrogen sulfide + O-Succinyl-L-homoserine <-> L-Homocysteine + Succinate + H+  (cytosol)
   Genes: k141_20_17 or k141_43_48

20. O-succinylhomoserine lyase (H2S), EC 2.5.1.-, 2.5.1.48
   Hydrogen sulfide + O-Succinyl-L-homoserine <-> H+ + L-Homocysteine + Succinate  (cytosol)
   Genes: k141_20_155 or k141_20_17

21. L-methionine-S-oxide reductase, EC 1.8.4.13, 1.8.4.14
   L-Methionine Sulfoxide + Reduced thioredoxin -> H2O + L-Methionine + Oxidized thioredoxin  (cytosol)

22. L-methionine-R-sulfoxide reductase, EC 1.8.4.14
   L-methionine-R-sulfoxide + Reduced thioredoxin -> H2O + L-Methionine + Oxidized thioredoxin  (cytosol)

23. Cystathionine b-lyase, EC 4.4.1.8
   L-Cystathionine + H2O -> L-Homocysteine + Ammonium + Pyruvate  (cytosol)
   Genes: k141_20_17 or k141_20_189 or k141_20_40 or k141_26_215

24. O-succinylhomoserine lyase (L-cysteine), EC 2.5.1.48
   L-Cysteine + O-Succinyl-L-homoserine -> L-Cystathionine + H+ + Succinate  (cytosol)
   Genes: k141_20_155 or k141_20_17 or k141_20_40 or k141_43_48

25. Homoserine O trans acetylase, EC 2.3.1.31
   Acetyl-CoA + L-Homoserine -> O Acetyl L homoserine + CoA  (cytosol)
   Genes: k141_20_155 or k141_32_72

26. Homoserine O-succinyltransferase, EC 2.3.1.46
   L-Homoserine + Succinyl-CoA -> CoA + O-Succinyl-L-homoserine  (cytosol)
   Genes: k141_32_72

27. O succinylhomoserine lyase  elimination   reversible, EC 2.5.1.48, 4.2.99.9
   H2O + O-Succinyl-L-homoserine -> 2-Oxobutanoate + H+ + Ammonium + Succinate  (cytosol)
   Genes: k141_20_17 or k141_43_48

Subsystem: Methionine Metabolism